Biosynthesis of secondary metabolites - Dactylosporangium vinaceum NRRL B-16293 (part 2 of 3)
KEGG pathway dmat01110
Organism: Dactylosporangium vinaceum NRRL B-16293 (Prokaryotes > Bacteria > Actinomycetota > Dactylosporangium)
The steps and any description are KEGG's general ones. This genome's genes are matched to them by orthology.

Ergothioneine biosynthesis, bacteria, histidine => ergothioneine (module M01062, partly present):
Step 4: gamma-L-Glutamyl-S-(hercyn-2-yl)-L-cysteine S-oxide => S-(Hercyn-2-yl)-L-cysteine S-oxide. gamma-L-Glutamyl-S-(hercyn-2-yl)-L-cysteine S-oxide + H2O <=> S-(Hercyn-2-yl)-L-cysteine S-oxide + L-Glutamate (R11021, EC 3.5.1.118). Catalysed by gamma-glutamyl hercynylcysteine S-oxide hydrolase: egtC (Dmats_34705).
Step 5: S-(Hercyn-2-yl)-L-cysteine S-oxide => Ergothioneine. Reaction R11023. No gene is listed for this step.

Grixazone biosynthesis, aspartate 4-semialdehyde => grixazone B (module M00905, partly present):
Step 1: L-Aspartate 4-semialdehyde => 2-Amino-4,5-dihydroxy-6-oxo-7-(phosphooxy)heptanoate. 2-Amino-4,5-dihydroxy-6-oxo-7-(phosphooxy)heptanoate <=> Glycerone phosphate + L-Aspartate 4-semialdehyde (R10673, EC 4.1.2.56). Catalysed by 2-amino-4,5-dihydroxy-6-oxo-7-(phosphooxy)heptanoate synthase: Dmats_24420, Dmats_35190.
Step 2: 2-Amino-4,5-dihydroxy-6-oxo-7-(phosphooxy)heptanoate <=> 3-Amino-4-hydroxybenzoate. 2-Amino-4,5-dihydroxy-6-oxo-7-(phosphooxy)heptanoate <=> 3-Amino-4-hydroxybenzoate + Orthophosphate + 2 H2O (R10469, EC 4.1.99.20). Catalysed by 3-amino-4-hydroxybenzoic acid synthase: Dmats_24415, Dmats_35185.
Step 3: 3-Amino-4-hydroxybenzoate <=> Grixazone B. Reaction R10720. No gene is listed for this step.

Further reactions:
7,9,12-Octaketide intermediate 3 <=> Octaketide bicyclic intermediate. 7,9,12-Octaketide intermediate 3 <=> Octaketide bicyclic intermediate + H2O (R09305, EC 4.-.-.-). Catalysed by cyclase: Dmats_23790.
3-Oxo-OPC8-CoA <=> OPC6-CoA. OPC6-CoA + Acetyl-CoA <=> CoA + 3-Oxo-OPC8-CoA (R07891, EC 2.3.1.16). Catalysed by acetyl-CoA acyltransferase: Dmats_17085, Dmats_08875, Dmats_12270, Dmats_12380.
3-Oxo-OPC6-CoA <=> OPC4-CoA. OPC4-CoA + Acetyl-CoA <=> CoA + 3-Oxo-OPC6-CoA (R07895, EC 2.3.1.16). Catalysed by acetyl-CoA acyltransferase: Dmats_17085, Dmats_08875, Dmats_12270, Dmats_12380.
3-Oxo-OPC4-CoA <=> (+)-7-Isojasmonic acid CoA. (+)-7-Isojasmonic acid CoA + Acetyl-CoA <=> CoA + 3-Oxo-OPC4-CoA (R07899, EC 2.3.1.16). Catalysed by acetyl-CoA acyltransferase: Dmats_17085, Dmats_08875, Dmats_12270, Dmats_12380.
gamma-Tocopherol <=> alpha-Tocopherol. S-Adenosyl-L-methionine + gamma-Tocopherol <=> S-Adenosyl-L-homocysteine + alpha-Tocopherol (R07236, EC 2.1.1.95). Catalysed by tocopherol O-methyltransferase: Dmats_13380.
delta-Tocopherol <=> beta-Tocopherol. delta-Tocopherol + S-Adenosyl-L-methionine <=> beta-Tocopherol + S-Adenosyl-L-homocysteine (R07504, EC 2.1.1.95). Catalysed by tocopherol O-methyltransferase: Dmats_13380.
gamma-Tocotrienol <=> alpha-Tocotrienol. S-Adenosyl-L-methionine + gamma-Tocotrienol <=> S-Adenosyl-L-homocysteine + alpha-Tocotrienol (R10491, EC 2.1.1.95). Catalysed by tocopherol O-methyltransferase: Dmats_13380.
delta-Tocotrienol <=> beta-Tocotrienol. S-Adenosyl-L-methionine + delta-Tocotrienol <=> S-Adenosyl-L-homocysteine + beta-Tocotrienol (R10492, EC 2.1.1.95). Catalysed by tocopherol O-methyltransferase: Dmats_13380.
Acetyl-CoA <=> Acetoacetyl-CoA. 2 Acetyl-CoA <=> CoA + Acetoacetyl-CoA (R00238, EC 2.3.1.16, 2.3.1.9). Catalysed by acetyl-CoA C-acetyltransferase: Dmats_07135, Dmats_14060, Dmats_14065, Dmats_17085, Dmats_17100, Dmats_22965, Dmats_43680, Dmats_46720; acetyl-CoA acyltransferase: Dmats_17085, Dmats_08875, Dmats_12270, Dmats_12380.
trans-Anhydromevalonate 5-phosphate <=> Isopentenyl phosphate. trans-Anhydromevalonate 5-phosphate <=> Isopentenyl phosphate + CO2 (R12895, EC 4.1.1.126). Catalysed by flavin prenyltransferase: Dmats_00760.
Chorismate <=> 2-Amino-2-deoxyisochorismate. 2-Amino-2-deoxyisochorismate + L-Glutamate <=> Chorismate + L-Glutamine (R08956, EC 2.6.1.86). Catalysed by 2-amino-4-deoxychorismate synthase: Dmats_35195.
2-Amino-2-deoxyisochorismate <=> (5S,6S)-6-Amino-5-hydroxycyclohexa-1,3-diene-1-carboxylate. 2-Amino-2-deoxyisochorismate + H2O <=> (5S,6S)-6-Amino-5-hydroxycyclohexa-1,3-diene-1-carboxylate + Pyruvate (R11463, EC 3.3.2.15). Catalysed by trans-2,3-dihydro-3-hydroxyanthranilic acid synthase: Dmats_35165.
(5S,6S)-6-Amino-5-hydroxycyclohexa-1,3-diene-1-carboxylate <=> (1R,6S)-6-Amino-5-oxocyclohex-2-ene-1-carboxylate (R09707, EC 5.3.3.17). Catalysed by trans-2,3-dihydro-3-hydroxyanthranilate isomerase: Dmats_03665, Dmats_17615.
(1R,6R)-6-Hydroxy-2-succinylcyclohexa-2,4-diene-1-carboxylate <=> 2-Succinylbenzoate. 2-Succinylbenzoate + H2O <=> (1R,6R)-6-Hydroxy-2-succinylcyclohexa-2,4-diene-1-carboxylate (R04031, EC 4.2.1.113). Catalysed by o-succinylbenzoate synthase: menC (Dmats_36475).
2-Phosphoglycolate <=> Glycolate. 2-Phosphoglycolate + H2O <=> Glycolate + Orthophosphate (R01334, EC 3.1.3.18). Catalysed by phosphoglycolate phosphatase: Dmats_45300.
Glycolate + Oxygen <=> Glyoxylate + Hydrogen peroxide (R00475, EC 1.1.3.15). Catalysed by glycolate dehydrogenase FAD-linked subunit: Dmats_02470, Dmats_11445; glycolate dehydrogenase iron-sulfur subunit: Dmats_11435.
Hydrogen peroxide <=> Oxygen. 2 Hydrogen peroxide <=> Oxygen + 2 H2O (R00009, EC 1.11.1.6). Catalysed by catalase: Dmats_23700.
Glycine <=> L-Serine. 5,10-Methylenetetrahydrofolate + Glycine + H2O <=> Tetrahydrofolate + L-Serine (R00945, EC 2.1.2.1). Catalysed by glycine hydroxymethyltransferase: Dmats_06845, Dmats_07430, Dmats_13710.
Glycine <=> Ammonia. Glycine + Tetrahydrofolate + NAD+ <=> 5,10-Methylenetetrahydrofolate + Ammonia + CO2 + NADH + H+ (R01221, EC 1.4.1.27). Catalysed by glycine cleavage system P protein (glycine dehydrogenase): gcvP (Dmats_30935); dihydrolipoyl dehydrogenase: lpdA (Dmats_39055), lpdA (Dmats_39480); glycine cleavage system T protein (aminomethyltransferase): gcvT (Dmats_39465); glycine cleavage system H protein: gcvH (Dmats_30980).
Demethylmenaquinol <=> Menaquinol. Demethylmenaquinol + S-Adenosyl-L-methionine <=> Menaquinol + S-Adenosyl-L-homocysteine (R09736, EC 2.1.1.163). Catalysed by demethylmenaquinone methyltransferase / 2-methoxy-6-polyprenyl-1,4-benzoquinol methylase: Dmats_00920.
4-Hydroxybenzoate + all-trans-Polyprenyl diphosphate <=> 4-Hydroxy-3-polyprenylbenzoate. all-trans-Polyprenyl diphosphate + 4-Hydroxybenzoate <=> 4-Hydroxy-3-polyprenylbenzoate + Diphosphate (R05000, EC 2.5.1.39). Catalysed by 4-hydroxybenzoate polyprenyltransferase: Dmats_00750.
4-Hydroxy-3-polyprenylbenzoate <=> 2-Polyprenylphenol. 2-Polyprenylphenol + CO2 <=> 4-Hydroxy-3-polyprenylbenzoate (R04985, EC 4.1.1.98). Catalysed by 4-hydroxy-3-polyprenylbenzoate decarboxylase: Dmats_00755; flavin prenyltransferase: Dmats_00760.
2-Methoxy-6-all-trans-polyprenyl-1,4-benzoquinol <=> 5-Methoxy-2-methyl-3-(all-trans-polyprenyl)benzene-1,4-diol. S-Adenosyl-L-methionine + 2-Methoxy-6-all-trans-polyprenyl-1,4-benzoquinol <=> S-Adenosyl-L-homocysteine + 5-Methoxy-2-methyl-3-(all-trans-polyprenyl)benzene-1,4-diol (R09737, EC 2.1.1.201). Catalysed by demethylmenaquinone methyltransferase / 2-methoxy-6-polyprenyl-1,4-benzoquinol methylase: Dmats_00920.
D-Fructose 6-phosphate <=> D-Mannose 6-phosphate. D-Mannose 6-phosphate <=> D-Fructose 6-phosphate (R00772, EC 5.3.1.8). Catalysed by mannose-6-phosphate isomerase: manA (Dmats_43135).
D-Mannose 6-phosphate <=> D-Mannose 1-phosphate (R01818, EC 5.4.2.8). Catalysed by phosphomannomutase: Dmats_04370, Dmats_43155.
D-Mannose 1-phosphate <=> GDP-mannose. GTP + D-Mannose 1-phosphate <=> Diphosphate + GDP-mannose (R00885, EC 2.7.7.13). Catalysed by mannose-1-phosphate guanylyltransferase: Dmats_43280.
L-Galactose <=> L-Galactono-1,4-lactone. L-Galactose + NAD+ <=> L-Galactono-1,4-lactone + NADH + H+ (R07675, EC 1.1.1.122). Catalysed by D-threo-aldose 1-dehydrogenase: Dmats_20050.
Isopenicillin N <=> Penicillin N (R04147, EC 5.1.1.17). Catalysed by isopenicillin-N epimerase: Dmats_07870.
Nogalaviketone <=> Nogalavinone. Nogalaviketone + NADPH + H+ <=> Nogalavinone + NADP+ (R09329, EC 1.1.1.-). Catalysed by nogalaviketone/aklaviketone reductase: Dmats_05325.
Aklaviketone <=> Aklavinone. Aklaviketone + NADPH + H+ <=> Aklavinone + NADP+ (R06682, EC 1.1.1.362). Catalysed by nogalaviketone/aklaviketone reductase: Dmats_05325.
Tetracycline <=> Chlortetracycline. Tetracycline + FADH2 + Cl- + Oxygen + H+ <=> Chlortetracycline + FAD + 2 H2O (R11478, EC 1.14.19.49). Catalysed by tetracycline 7-halogenase / FADH2 O2-dependent halogenase: Dmats_22070.
Indoleglycerol phosphate <=> Indole. Indoleglycerol phosphate <=> Indole + D-Glyceraldehyde 3-phosphate (R02340, EC 4.2.1.20). Catalysed by tryptophan synthase alpha chain: Dmats_38480, trpA; tryptophan synthase beta chain: trpB; tryptophan synthase beta chain: Dmats_24835.
L-Methionine <=> S-Adenosyl-L-methionine. Orthophosphate + Diphosphate + S-Adenosyl-L-methionine <=> ATP + L-Methionine + H2O (R00177, EC 2.5.1.6). Catalysed by S-adenosylmethionine synthetase: metK (Dmats_24385), metK (Dmats_26595), metK (Dmats_36735).
L-4-Hydroxyphenylglycine + L-Arginine + L-Serine <=> Nocardicin G. 5 ATP + 3 L-4-Hydroxyphenylglycine + L-Arginine + L-Serine + H2O <=> 5 AMP + 5 Diphosphate + Nocardicin G + L-4-Hydroxyphenylglycyl-L-arginine (R10880). Catalysed by MbtH protein: Dmats_05500, Dmats_26235, Dmats_26515.
O-Phospho-L-serine <=> N-[(2S)-2-Amino-2-carboxyethyl]-L-glutamate. O-Phospho-L-serine + L-Glutamate <=> N-[(2S)-2-Amino-2-carboxyethyl]-L-glutamate + Orthophosphate (R11705, EC 2.5.1.140). Catalysed by N-(2-amino-2-carboxyethyl)-L-glutamate synthase: sbnA (Dmats_33510).
2-[(L-Alanin-3-ylcarbamoyl)methyl]-2-hydroxybutanedioate <=> 2-[(2-Aminoethylcarbamoyl)methyl]-2-hydroxybutanedioate. 2-[(L-Alanin-3-ylcarbamoyl)methyl]-2-hydroxybutanedioate <=> 2-[(2-Aminoethylcarbamoyl)methyl]-2-hydroxybutanedioate + CO2 (R12309, EC 4.1.1.117). Catalysed by 2-[(L-alanin-3-ylcarbamoyl)methyl]-2-hydroxybutanedioate decarboxylase: Dmats_22890.
L-Tryptophan <=> Tryptamine. L-Tryptophan <=> Tryptamine + CO2 (R00685, EC 4.1.1.105, 4.1.1.28). Catalysed by aromatic-L-amino-acid/L-tryptophan decarboxylase: Dmats_30850.
Monodechloroaminopyrrolnitrin <=> Aminopyrrolnitrin. Monodechloroaminopyrrolnitrin + FADH2 + Cl- + Oxygen + H+ <=> Aminopyrrolnitrin + FAD + 2 H2O (R11106, EC 1.14.19.-). Catalysed by tetracycline 7-halogenase / FADH2 O2-dependent halogenase: Dmats_22070.
L-Lysine <=> N6-Hydroxy-L-lysine. L-Lysine + Oxygen + NADPH + H+ <=> N6-Hydroxy-L-lysine + NADP+ + H2O (R00448, EC 1.14.13.59). Catalysed by lysine N6-hydroxylase: Dmats_30405, Dmats_35660.
Fe-coproporphyrin III <=> Heme. Fe-coproporphyrin III + 2 Hydrogen peroxide <=> Heme + 2 CO2 + 4 H2O (R11522, EC 1.3.98.5). Catalysed by hydrogen peroxide-dependent heme synthase: Dmats_08920.
L-Arogenate <=> L-Phenylalanine. L-Arogenate <=> L-Phenylalanine + H2O + CO2 (R00691, EC 4.2.1.51). Catalysed by prephenate dehydratase: pheA.
O-Acetyl-L-serine + Hydrogen sulfide <=> L-Cysteine. O-Acetyl-L-serine + Hydrogen sulfide <=> L-Cysteine + Acetate (R00897, EC 2.5.1.47). Catalysed by cysteine synthase: Dmats_32675.
L-Lysine <=> Cadaverine. L-Lysine <=> Cadaverine + CO2 (R00462, EC 4.1.1.18). Catalysed by lysine decarboxylase: Dmats_34365.
Cadaverine => N-Hydroxycadaverine. Cadaverine + FADH2 + Oxygen <=> N-Hydroxycadaverine + FAD + H2O (R13598, EC 1.14.13.-). Catalysed by putrescine/cadaverine/1,3-diaminopropane N-hydroxylase: Dmats_34360.
trans,trans-Farnesyl diphosphate <=> (1E,4S,5E,7R)-Germacra-1(10),5-dien-11-ol. trans,trans-Farnesyl diphosphate + H2O <=> (1E,4S,5E,7R)-Germacra-1(10),5-dien-11-ol + Diphosphate (R07647, EC 4.2.3.22). Catalysed by germacradienol/geosmin synthase: Dmats_30680.
(1E,4S,5E,7R)-Germacra-1(10),5-dien-11-ol <=> Geosmin. (1E,4S,5E,7R)-Germacra-1(10),5-dien-11-ol + H2O <=> Geosmin + Acetone (R09487, EC 4.1.99.16). Catalysed by germacradienol/geosmin synthase: Dmats_30680.
Acyl-carrier protein + Malonyl-CoA <=> Malonyl-[acyl-carrier protein]. Malonyl-CoA + Acyl-carrier protein <=> CoA + Malonyl-[acyl-carrier protein] (R01626, EC 2.3.1.39). Catalysed by [acyl-carrier-protein] S-malonyltransferase: Dmats_26300, Dmats_26305, Dmats_39820.
Ultra-long-chain mono-unsaturated 3-oxo-fatty acyl-[acyl-carrier protein] <=> Ultra-long-chain mono-unsaturated (3R)-3-hydroxyacyl-[acyl-carrier protein]. Ultra-long-chain mono-unsaturated (3R)-3-hydroxyacyl-[acyl-carrier protein] + NADP+ <=> Ultra-long-chain mono-unsaturated 3-oxo-fatty acyl-[acyl-carrier protein] + NADPH + H+ (R13267, EC 1.1.1.-). Catalysed by meromycolic acid 3-oxoacyl-[acyl-carrier protein] reductase: fabG (Dmats_10115).
Ultra-long-chain mono-unsaturated trans-2-enoyl-[acyl-carrier protein] <=> Ultra-long-chain mono-unsaturated acyl-[acyl-carrier protein]. Ultra-long-chain mono-unsaturated acyl-[acyl-carrier protein] + NAD+ <=> Ultra-long-chain mono-unsaturated trans-2-enoyl-[acyl-carrier protein] + NADH + H+ (R13269, EC 1.3.1.118). Catalysed by meromycolic acid enoyl-[acyl-carrier protein] reductase: fabI (Dmats_10120).
Ultra-long-chain di-unsaturated 3-oxo-fatty acyl-[acyl-carrier protein] <=> Ultra-long-chain di-unsaturated (3R)-3-hydroxyacyl-[acyl-carrier protein]. Ultra-long-chain di-unsaturated (3R)-3-hydroxyacyl-[acyl-carrier protein] + NADP+ <=> Ultra-long-chain di-unsaturated 3-oxo-fatty acyl-[acyl-carrier protein] + NADPH + H+ (R13271, EC 1.1.1.-). Catalysed by meromycolic acid 3-oxoacyl-[acyl-carrier protein] reductase: fabG.
Ultra-long-chain di-unsaturated trans-2-enoyl-[acyl-carrier protein] <=> Ultra-long-chain di-unsaturated acyl-[acyl-carrier protein]. Ultra-long-chain di-unsaturated acyl-[acyl-carrier protein] + NAD+ <=> Ultra-long-chain di-unsaturated trans-2-enoyl-[acyl-carrier protein] + NADH + H+ (R13273, EC 1.3.1.118). Catalysed by meromycolic acid enoyl-[acyl-carrier protein] reductase: fabI.
Acetyl-CoA <=> Malonyl-CoA. ATP + Acetyl-CoA + HCO3- <=> ADP + Orthophosphate + Malonyl-CoA (R00742, EC 6.4.1.2). Catalysed by acetyl-CoA carboxylase biotin carboxyl carrier protein: Dmats_05925; acetyl-CoA/propionyl-CoA/long-chain acyl-CoA carboxylase, biotin carboxylase, biotin carboxyl carrier protein: Dmats_04470.
Acetaldehyde <=> Acetate. Acetaldehyde + NAD+ + H2O <=> Acetate + NADH + H+ (R00710, EC 1.2.1.3). Catalysed by aldehyde dehydrogenase (NAD+): Dmats_04350, Dmats_37415.
Acetate <=> Acetyl-CoA. ATP + Acetate + CoA <=> AMP + Diphosphate + Acetyl-CoA (R00235, EC 6.2.1.1). Catalysed by acetyl-CoA synthetase: acs (Dmats_01135), Dmats_29865.
Propanoyl-CoA + Acetyl-CoA <=> 2-Methylacetoacetyl-CoA. Propanoyl-CoA + Acetyl-CoA <=> CoA + 2-Methylacetoacetyl-CoA (R00927, EC 2.3.1.16). Catalysed by acetyl-CoA acyltransferase: Dmats_17085, Dmats_08875, Dmats_12270, Dmats_12380.
cis-beta-D-Glucosyl-2-hydroxycinnamate <=> cis-2-Hydroxycinnamate. cis-beta-D-Glucosyl-2-hydroxycinnamate + H2O <=> cis-2-Hydroxycinnamate + D-Glucose (R04998, EC 3.2.1.21). Catalysed by beta-glucosidase: Dmats_14310, Dmats_22205, Dmats_24890, Dmats_33880; beta-glucosidase: Dmats_09075, Dmats_10395, Dmats_16615, Dmats_23140, Dmats_29195, Dmats_39720.
Malonyl-CoA <=> Dodecanoyl-[acyl-carrier protein]. Malonyl-CoA + Acetyl-CoA <=> Dodecanoyl-[acyl-carrier protein] (R11671). Catalysed by 3-oxoacyl-[acyl-carrier protein] reductase: Dmats_03700, fabG (Dmats_05830), Dmats_09880, Dmats_17140, Dmats_19295, Dmats_22140, fabG (Dmats_33565), Dmats_40940, Dmats_46725, Dmats_46780, fabG (Dmats_47340); [acyl-carrier-protein] S-malonyltransferase: Dmats_26300, Dmats_26305, Dmats_39820.
Phosphoenolpyruvate + Glycerone <=> Pyruvate + Glycerone phosphate (R01012, EC 2.7.1.121). Catalysed by phosphoenolpyruvate---glycerone phosphotransferase subunit DhaK: dhaK (Dmats_08365).
Pyruvate <=> Phosphoenolpyruvate. ATP + Pyruvate <=> ADP + Phosphoenolpyruvate (R00200, EC 2.7.1.40). Catalysed by pyruvate kinase: pyk (Dmats_09250).
Pyruvate <=> Acetyl-CoA. Pyruvate + CoA + NAD+ <=> Acetyl-CoA + CO2 + NADH + H+ (R00209, EC 1.2.1.104). Catalysed by pyruvate dehydrogenase E1 component: aceE (Dmats_39655); dihydrolipoyl dehydrogenase: lpdA; pyruvate dehydrogenase E2 component (dihydrolipoyllysine-residue acetyltransferase): sucB (Dmats_39485).
Pyruvate <=> Acetyl-CoA. 2 Reduced ferredoxin + Acetyl-CoA + CO2 + 2 H+ <=> 2 Oxidized ferredoxin + Pyruvate + CoA (R01196, EC 1.2.7.11). Catalysed by 2-oxoglutarate/2-oxoacid ferredoxin oxidoreductase subunit alpha: Dmats_03590, Dmats_17220; 2-oxoglutarate/2-oxoacid ferredoxin oxidoreductase subunit beta: Dmats_03595, Dmats_17225.
Oxaloacetate <=> Phosphoenolpyruvate. GTP + Oxaloacetate <=> GDP + Phosphoenolpyruvate + CO2 (R00431, EC 4.1.1.32). Catalysed by phosphoenolpyruvate carboxykinase (GTP): Dmats_04535.
Oxaloacetate <=> Phosphoenolpyruvate. ITP + Oxaloacetate <=> IDP + Phosphoenolpyruvate + CO2 (R00726, EC 4.1.1.32). Catalysed by phosphoenolpyruvate carboxykinase (GTP): Dmats_04535.
4-Coumarate <=> 4-Hydroxystyrene. 4-Coumarate <=> 4-Hydroxystyrene + CO2 (R02952, EC 4.1.1.102). Catalysed by flavin prenyltransferase: Dmats_00760.
Sinapyl alcohol <=> Syringyl lignin (R03919, EC 1.11.1.21). Catalysed by catalase-peroxidase: katG (Dmats_21990).
3,4-Dihydroxy-L-phenylalanine <=> Dopamine. 3,4-Dihydroxy-L-phenylalanine <=> Dopamine + CO2 (R02080, EC 4.1.1.28). Catalysed by aromatic-L-amino-acid/L-tryptophan decarboxylase: Dmats_30850.
3-(4-Hydroxyphenyl)pyruvate <=> (S)-4-Hydroxymandelate. 3-(4-Hydroxyphenyl)pyruvate + Oxygen <=> (S)-4-Hydroxymandelate + CO2 (R06632, EC 1.13.11.46). Catalysed by 4-hydroxymandelate synthase: hppD (Dmats_13345).
(S)-4-Hydroxymandelate <=> 4-Hydroxyphenylglyoxylate. (S)-4-Hydroxymandelate + Oxygen <=> 4-Hydroxyphenylglyoxylate + Hydrogen peroxide (R06633, EC 1.1.3.46). Catalysed by 4-hydroxymandelate oxidase: Dmats_13285, Dmats_33750.
4-Hydroxyphenylglyoxylate <=> L-4-Hydroxyphenylglycine. 4-Hydroxyphenylglyoxylate + L-Tyrosine <=> L-4-Hydroxyphenylglycine + 3-(4-Hydroxyphenyl)pyruvate (R06626, EC 2.6.1.103). Catalysed by (S)-3,5-dihydroxyphenylglycine transaminase: Dmats_13290.
Chlorobiocic acid <=> Novclobiocin 105. Chlorobiocic acid + dTDP-5-dimethyl-L-lyxose <=> Novclobiocin 105 + dTDP (R06773). Catalysed by L-demethylnoviosyl transferase: Dmats_35010.
Novobiocic acid <=> Demethyldecarbamoylnovobiocin. Novobiocic acid + dTDP-5-dimethyl-L-lyxose <=> Demethyldecarbamoylnovobiocin + dTDP (R06770, EC 2.4.1.302). Catalysed by L-demethylnoviosyl transferase: Dmats_35010.
L-Tyrosine <=> 3-(4-Hydroxyphenyl)pyruvate. L-Tyrosine + 2-Oxoglutarate <=> 3-(4-Hydroxyphenyl)pyruvate + L-Glutamate (R00734, EC 2.6.1.9). Catalysed by histidinol-phosphate aminotransferase: hisC, Dmats_38615, Dmats_41050.
L-Tyrosine <=> Tyramine. L-Tyrosine <=> Tyramine + CO2 (R00736, EC 4.1.1.28). Catalysed by aromatic-L-amino-acid/L-tryptophan decarboxylase: Dmats_30850.
Coumermic acid <=> Coumermycin D. Coumermic acid + 2 dTDP-5-dimethyl-L-lyxose + 2 S-Adenosyl-L-methionine <=> Coumermycin D + 2 dTDP + 2 S-Adenosyl-L-homocysteine (R06767). Catalysed by L-demethylnoviosyl transferase: Dmats_35010.
Coniferyl alcohol <=> Guaiacyl lignin (R02596, EC 1.11.1.21). Catalysed by catalase-peroxidase: katG.
4-Coumaryl alcohol <=> p-Hydroxyphenyl lignin (R04007, EC 1.11.1.21). Catalysed by catalase-peroxidase: katG.
Isopentenyl diphosphate + Geranyl diphosphate <=> 2-cis,6-trans-Farnesyl diphosphate. Geranyl diphosphate + Isopentenyl diphosphate <=> 2-cis,6-trans-Farnesyl diphosphate + Diphosphate (R08528, EC 2.5.1.68). Catalysed by short-chain Z-isoprenyl diphosphate synthase: Dmats_04540.
2-cis,6-trans-Farnesyl diphosphate <=> trans,polycis-Polyprenyl diphosphate. 2-cis,6-trans-Farnesyl diphosphate + n Isopentenyl diphosphate <=> n Diphosphate + trans,polycis-Polyprenyl diphosphate (R09731, EC 2.5.1.88). Catalysed by trans,polycis-polyprenyl diphosphate synthase: Dmats_40900.
Dimethylallyl diphosphate <=> tRNA containing 6-isopentenyladenosine. Dimethylallyl diphosphate + tRNA adenine <=> Diphosphate + tRNA containing 6-isopentenyladenosine (R01122, EC 2.5.1.75). Catalysed by tRNA dimethylallyltransferase: miaA (Dmats_08455).
Dimethylallyl diphosphate <=> 1-Hydroxy-2-methyl-2-butenyl 4-diphosphate. Dimethylallyl diphosphate + 2 Oxidized ferredoxin + H2O <=> 1-Hydroxy-2-methyl-2-butenyl 4-diphosphate + 2 Reduced ferredoxin + 2 H+ (R08210, EC 1.17.7.4). Catalysed by 4-hydroxy-3-methylbut-2-en-1-yl diphosphate reductase: Dmats_04630, ispH.
Chorismate <=> 3-[(1-Carboxyvinyl)oxy]benzoate. Chorismate <=> 3-[(1-Carboxyvinyl)oxy]benzoate + H2O (R10666, EC 4.2.1.151). Catalysed by chorismate dehydratase: Dmats_00865, Dmats_26280.
3-[(1-Carboxyvinyl)oxy]benzoate <=> 6-Amino-6-deoxyfutalosine. S-Adenosyl-L-methionine + 3-[(1-Carboxyvinyl)oxy]benzoate + H2O <=> 6-Amino-6-deoxyfutalosine + L-Methionine + HCO3- (R10667, EC 2.5.1.120). Catalysed by aminodeoxyfutalosine synthase: mqnE (Dmats_00795), mqnE (Dmats_26190).
Dehypoxanthine futalosine <=> Cyclic dehypoxanthine futalosine. Dehypoxanthine futalosine + S-Adenosyl-L-methionine <=> Cyclic dehypoxanthine futalosine + 5'-Deoxyadenosine + L-Methionine (R08588, EC 1.21.98.1). Catalysed by cyclic dehypoxanthinyl futalosine synthase: mqnC (Dmats_00915), mqnC (Dmats_26285).
Cyclic dehypoxanthine futalosine <=> 1,4-Dihydroxy-6-naphthoate. Cyclic dehypoxanthine futalosine <=> 1,4-Dihydroxy-6-naphthoate + Glycerone (R08589, EC 4.1.99.29). Catalysed by 5,8-dihydroxy-2-naphthoate synthase: Dmats_26200, Dmats_45225.
Menaquinone <=> Menaquinol. Menaquinone + H+ + NADH <=> Menaquinol + NAD+ (R02964, EC 1.6.5.2). Catalysed by NAD(P)H dehydrogenase (quinone): wrbA (Dmats_21400); NAD(P)H dehydrogenase (quinone): Dmats_23425, Dmats_28650, Dmats_31250, Dmats_45575, Dmats_47375.
6-Amino-6-deoxyfutalosine <=> Futalosine. 6-Amino-6-deoxyfutalosine + H2O <=> Futalosine + Ammonia (R10695, EC 3.5.4.40). Catalysed by aminodeoxyfutalosine deaminase: Dmats_31150.
Futalosine <=> Dehypoxanthine futalosine. Futalosine + H2O <=> Dehypoxanthine futalosine + Hypoxanthine (R08587, EC 3.2.2.26). Catalysed by futalosine hydrolase: Dmats_26155, Dmats_45230.
2,3-Dihydroxybenzoate <=> Enterochelin. 6 ATP + 3 2,3-Dihydroxybenzoate + 3 L-Serine <=> Enterochelin + 6 AMP + 6 Diphosphate (R07644, EC 6.3.2.14). Catalysed by enterobactin synthetase component D / holo-[acyl-carrier protein] synthase: Dmats_26180.
Phylloquinol <=> Phylloquinone. Phylloquinone + NADH + H+ <=> Phylloquinol + NAD+ (R03816, EC 1.6.5.2). Catalysed by NAD(P)H dehydrogenase (quinone): wrbA; NAD(P)H dehydrogenase (quinone): Dmats_23425, Dmats_28650, Dmats_31250, Dmats_45575, Dmats_47375.
Diacetyl <=> (S)-Acetoin. Diacetyl + NADH + H+ <=> (S)-Acetoin + NAD+ (R09078, EC 1.1.1.304). Catalysed by meso-butanediol dehydrogenase / (S,S)-butanediol dehydrogenase / diacetyl reductase: Dmats_17175.
L-Valine <=> 3-Methyl-2-oxobutanoic acid. L-Valine + Pyruvate <=> 3-Methyl-2-oxobutanoic acid + L-Alanine (R01215, EC 2.6.1.66). Catalysed by alanine-synthesizing transaminase: Dmats_31815.
L-Valine <=> 3-Methyl-2-oxobutanoic acid. L-Valine + H2O + NAD+ <=> 3-Methyl-2-oxobutanoic acid + Ammonia + NADH + H+ (R01434, EC 1.4.1.23, 1.4.1.9). Catalysed by leucine dehydrogenase: Dmats_17965; valine dehydrogenase (NAD+): Dmats_46640.
L-Isoleucine <=> (S)-3-Methyl-2-oxopentanoic acid. L-Isoleucine + NAD+ + H2O <=> (S)-3-Methyl-2-oxopentanoic acid + Ammonia + NADH + H+ (R02196, EC 1.4.1.9). Catalysed by leucine dehydrogenase: Dmats_17965.
2-Oxoglutarate <=> Succinyl-CoA. 2 Reduced ferredoxin + Succinyl-CoA + CO2 + 2 H+ <=> 2 Oxidized ferredoxin + 2-Oxoglutarate + CoA (R01197, EC 1.2.7.11, 1.2.7.3). Catalysed by 2-oxoglutarate/2-oxoacid ferredoxin oxidoreductase subunit alpha: Dmats_03590, Dmats_17220; 2-oxoglutarate/2-oxoacid ferredoxin oxidoreductase subunit beta: Dmats_03595, Dmats_17225; 2-oxoglutarate ferredoxin oxidoreductase subunit delta: Dmats_17235.
2-Oxoglutarate <=> Succinyl-CoA. 2-Oxoglutarate + CoA + NAD+ <=> Succinyl-CoA + CO2 + NADH + H+ (R08549, EC 1.2.1.105). Catalysed by dihydrolipoyl dehydrogenase: lpdA; 2-oxoglutarate dehydrogenase E2 component (dihydrolipoamide succinyltransferase): Dmats_05525; multifunctional 2-oxoglutarate metabolism enzyme: Dmats_06100.
L-Glutamate <=> 2-Oxoglutarate. 2 L-Glutamate + NADP+ <=> L-Glutamine + 2-Oxoglutarate + NADPH + H+ (R00114, EC 1.4.1.13). Catalysed by glutamate synthase (NADPH) large chain: gltB (Dmats_09210); glutamate synthase (NADPH) small chain: Dmats_09205.
L-Glutamate <=> L-Glutamyl 5-phosphate. ATP + L-Glutamate <=> ADP + L-Glutamyl 5-phosphate (R00239, EC 2.7.2.11). Catalysed by glutamate 5-kinase: proB (Dmats_35600), Dmats_44665.
L-Glutamate <=> N-Acetyl-L-glutamate. Acetyl-CoA + L-Glutamate <=> CoA + N-Acetyl-L-glutamate (R00259, EC 2.3.1.1). Catalysed by amino-acid N-acetyltransferase: Dmats_43790; glutamate N-acetyltransferase / amino-acid N-acetyltransferase: argJ (Dmats_36555).
N-Acetyl-L-glutamate <=> N-Acetyl-L-glutamate 5-phosphate. ATP + N-Acetyl-L-glutamate <=> ADP + N-Acetyl-L-glutamate 5-phosphate (R02649, EC 2.7.2.8). Catalysed by acetylglutamate kinase: argB (Dmats_36550).
Links L-2,4-Diaminobutanoate and 1,3-Diaminopropane. L-2,4-Diaminobutanoate <=> 1,3-Diaminopropane + CO2 (R07650, EC 4.1.1.86). Catalysed by L-2,4-diaminobutyrate decarboxylase: Dmats_34365.
Uroporphyrinogen I <=> Coproporphyrinogen I. Uroporphyrinogen I <=> Coproporphyrinogen I + 4 CO2 (R04972, EC 4.1.1.37). Catalysed by uroporphyrinogen decarboxylase: hemE.
Coproporphyrinogen III <=> Coproporphyrin III. Coproporphyrinogen III + 3 Oxygen <=> Coproporphyrin III + 3 Hydrogen peroxide (R04178, EC 1.3.3.15). Catalysed by protoporphyrinogen/coproporphyrinogen III oxidase: hemG.
Protoporphyrin <=> Magnesium protoporphyrin. ATP + Protoporphyrin + Magnesium cation + H2O <=> ADP + Orthophosphate + Magnesium protoporphyrin + 2 H+ (R03877, EC 6.6.1.1). Catalysed by magnesium chelatase subunit D: Dmats_12930; magnesium chelatase subunit I: Dmats_22630.
Heme <=> Heme O. Heme + H2O + trans,trans-Farnesyl diphosphate <=> Heme O + Diphosphate (R07411, EC 2.5.1.141). Catalysed by heme o synthase: Dmats_09700.
Heme O <=> Heme A. Heme O + H2O + 2 Acceptor <=> Heme A + 2 Reduced acceptor (R07412, EC 1.17.99.9). Catalysed by heme a synthase: Dmats_09775.
3-Phospho-D-glycerate <=> 3-Phospho-D-glyceroyl phosphate. ATP + 3-Phospho-D-glycerate <=> ADP + 3-Phospho-D-glyceroyl phosphate (R01512, EC 2.7.2.3). Catalysed by phosphoglycerate kinase: Dmats_09645.
3-Phospho-D-glycerate <=> 3-Phosphonooxypyruvate. 3-Phospho-D-glycerate + NAD+ <=> 3-Phosphonooxypyruvate + NADH + H+ (R01513, EC 1.1.1.95). Catalysed by D-3-phosphoglycerate dehydrogenase / 2-oxoglutarate reductase: serA (Dmats_07440), serA (Dmats_30590).
L-Serine <=> Pyruvate. L-Serine <=> Pyruvate + Ammonia (R00220, EC 4.3.1.19). Catalysed by threonine dehydratase: Dmats_10770, Dmats_31875, Dmats_43625, Dmats_46820.
O-Phospho-L-serine <=> 3-Phosphonooxypyruvate. O-Phospho-L-serine + 2-Oxoglutarate <=> 3-Phosphonooxypyruvate + L-Glutamate (R04173, EC 2.6.1.52). Catalysed by phosphoserine aminotransferase: Dmats_45200.
L-Serine <=> L-Cysteine. L-Serine + Hydrogen sulfide <=> L-Cysteine + H2O (R00891, EC 4.2.1.22). Catalysed by cystathionine beta-synthase: Dmats_43685.
L-Serine <=> L-Cystathionine. L-Serine + L-Homocysteine <=> L-Cystathionine + H2O (R01290, EC 4.2.1.22). Catalysed by cystathionine beta-synthase: Dmats_43685.
L-Cystathionine <=> L-Cysteine. L-Cystathionine + H2O <=> L-Cysteine + Ammonia + 2-Oxobutanoate (R01001, EC 4.4.1.1). Catalysed by cystathionine gamma-lyase: Dmats_07640, Dmats_28655.
L-Cystathionine <=> L-Homocysteine. L-Cystathionine + H2O <=> L-Homocysteine + Ammonia + Pyruvate (R01286, EC 4.4.1.13). Catalysed by cysteine-S-conjugate beta-lyase: Dmats_18095.
L-Homocysteine <=> L-Methionine. 5-Methyltetrahydrofolate + L-Homocysteine <=> Tetrahydrofolate + L-Methionine (R00946, EC 2.1.1.13). Catalysed by 5-methyltetrahydrofolate--homocysteine methyltransferase: metH (Dmats_31845).
2-(2'-Methylthio)ethylmalic acid <=> 3-(2'-Methylthio)ethylmalic acid (R08620, EC 4.2.1.170). Catalysed by 3-isopropylmalate/(R)-2-methylmalate dehydratase large subunit: leuC.
2-Oxo-5-methylthiopentanoic acid <=> Homomethionine. 2-Oxo-5-methylthiopentanoic acid + L-Amino acid <=> Homomethionine + 2-Oxo acid (R08622, EC 2.6.1.-). Catalysed by branched-chain amino acid aminotransferase: Dmats_07450, Dmats_40780, Dmats_45085.
L-Homocysteine <=> L-Methionine. 5-Methyltetrahydropteroyltri-L-glutamate + L-Homocysteine <=> Tetrahydropteroyltri-L-glutamate + L-Methionine (R04405, EC 2.1.1.14). Catalysed by 5-methyltetrahydropteroyltriglutamate--homocysteine methyltransferase: Dmats_09985.
D-Glycerate <=> 2-Phospho-D-glycerate. D-Glycerate + ATP <=> 2-Phospho-D-glycerate + ADP (R08572, EC 2.7.1.165). Catalysed by glycerate 2-kinase: Dmats_39415.
2-Phospho-D-glycerate <=> Phosphoenolpyruvate. 2-Phospho-D-glycerate <=> Phosphoenolpyruvate + H2O (R00658, EC 4.2.1.11). Catalysed by enolase 1/2/3: eno (Dmats_15075), eno (Dmats_43815).
2-Phospho-D-glycerate <=> 3-Phospho-D-glycerate (R01518, EC 5.4.2.11). Catalysed by 2,3-bisphosphoglycerate-dependent phosphoglycerate mutase: Dmats_03310.
Ammonia <=> L-Glutamine. L-Glutamine + H2O <=> L-Glutamate + Ammonia (R00256, EC 3.5.1.2, 6.3.5.5). Catalysed by carbamoyl-phosphate synthase large subunit: carB; carbamoyl-phosphate synthase small subunit: carA; phosphoribosylformylglycinamidine synthase subunit PurQ / glutaminase: purQ (Dmats_46700).
Acarbose <=> Acarbose 7IV-phosphate. ATP + Acarbose <=> ADP + Acarbose 7IV-phosphate (R11184, EC 2.7.1.187). Catalysed by acarbose 7IV-phosphotransferase: Dmats_34810.
L-Proline <=> (S)-1-Pyrroline-5-carboxylate. L-Proline + NAD+ <=> (S)-1-Pyrroline-5-carboxylate + NADH + H+ (R01248, EC 1.5.1.2). Catalysed by pyrroline-5-carboxylate reductase: proC (Dmats_39135).
L-Proline <=> (S)-1-Pyrroline-5-carboxylate. L-Proline + NADP+ <=> (S)-1-Pyrroline-5-carboxylate + NADPH + H+ (R01251, EC 1.5.1.2). Catalysed by pyrroline-5-carboxylate reductase: proC.
L-Proline <=> (S)-1-Pyrroline-5-carboxylate. L-Proline + Quinone <=> (S)-1-Pyrroline-5-carboxylate + Hydroquinone (R01253, EC 1.5.5.2). Catalysed by proline dehydrogenase: Dmats_03365.
ATP + Glycerol <=> ADP + sn-Glycerol 3-phosphate (R00847, EC 2.7.1.30). Catalysed by glycerol kinase: glpK (Dmats_06110).
Links sn-Glycerol 3-phosphate and Glycerol. sn-Glycerol 3-phosphate + H2O <=> Glycerol + Orthophosphate (R00841, EC 3.1.3.21). Catalysed by glycerol-1-phosphatase: Dmats_36325.
Links 1-Acylglycerol and Glycerol. 1-Acylglycerol + H2O <=> Glycerol + Fatty acid (R01351, EC 3.1.1.23). Catalysed by acylglycerol lipase: Dmats_23320.
Links D-Glyceraldehyde and D-Glycerate. D-Glyceraldehyde + NAD+ + H2O <=> D-Glycerate + NADH + H+ (R01752, EC 1.2.1.3). Catalysed by aldehyde dehydrogenase (NAD+): Dmats_04350, Dmats_37415.
Links Triacylglycerol and 1,2-Diacyl-sn-glycerol. Triacylglycerol + H2O <=> 1,2-Diacyl-sn-glycerol + Fatty acid (R02250, EC 3.1.1.3). Catalysed by triacylglycerol lipase: Dmats_20525.
Phosphatidate <=> CDP-diacylglycerol. CTP + Phosphatidate <=> Diphosphate + CDP-diacylglycerol (R01799, EC 2.7.7.41). Catalysed by phosphatidate cytidylyltransferase: Dmats_07945.
Phosphatidate <=> 1-Acyl-sn-glycerol 3-phosphate. Phosphatidate + CoA <=> 1-Acyl-sn-glycerol 3-phosphate + Acyl-CoA (R02241, EC 2.3.1.51). Catalysed by 1-acyl-sn-glycerol-3-phosphate acyltransferase: Dmats_22395, Dmats_39180, Dmats_42295.
1,2-Diacyl-sn-glycerol <=> Phosphatidate. ATP + 1,2-Diacyl-sn-glycerol <=> ADP + Phosphatidate (R02240, EC 2.7.1.107). Catalysed by diacylglycerol kinase (ATP): Dmats_31590.
Phosphatidylethanolamine <=> Phosphatidyl-N-methylethanolamine. S-Adenosyl-L-methionine + Phosphatidylethanolamine <=> S-Adenosyl-L-homocysteine + Phosphatidyl-N-methylethanolamine (R02056, EC 2.1.1.17). Catalysed by phosphatidylethanolamine/phosphatidyl-N-methylethanolamine N-methyltransferase: Dmats_15930, Dmats_16195.
Phosphatidyl-N-methylethanolamine <=> Phosphatidyl-N-dimethylethanolamine. S-Adenosyl-L-methionine + Phosphatidyl-N-methylethanolamine <=> S-Adenosyl-L-homocysteine + Phosphatidyl-N-dimethylethanolamine (R03424, EC 2.1.1.71). Catalysed by phosphatidylethanolamine/phosphatidyl-N-methylethanolamine N-methyltransferase: Dmats_15930, Dmats_16195.
